Vitamins and Cofactor Biosynthesis in an organism or community that the file does not name
Subsystem of ModelinRefCondition_peptido_syn (SystemsBioinformatics/cbmpy), a genome-scale metabolic model of an organism or community that the file does not name. It holds 4 reactions.
The model file names no subsystems; reactions are grouped by the subsystem or pathway that their identifiers have in BiGG, VMH, KEGG or MetaCyc, so a group may be only a fragment of its pathway.

1. cob(II)yrinic acid a,c-diamide reductase
   Nicotinamide adenine dinucleotide - reduced + 2 Cob(II)yrinate a,c diamide -> H+ + Nicotinamide adenine dinucleotide + 2 Cob(I)yrinate a,c diamide  (cytosol)

2. phosphopantothenate-cysteine ligase, EC 6.3.2.5
   CTP + L-Cysteine + D-4'-Phosphopantothenate -> H+ + Phosphate + CDP + N-((R)-4-Phosphopantothenoyl)-L-cysteine  (cytosol)

3. adenosylcobinamide-phosphate synthase, EC 6.3.1.10
   ATP + Adenosyl cobyrinate hexaamide, Adenosylcobyric acid + D-1-Aminopropan-2-ol O-phosphate -> ADP + H+ + Adenosyl cobinamide phosphate + Phosphate  (cytosol)

4. adenosylcobinamide-phosphate synthase, EC 6.3.1.10
   ATP + Adenosyl cobyrinate hexaamide, Adenosylcobyric acid + 1-Aminopropan-2-ol -> ADP + H+ + Phosphate + Adenosyl cobinamide  (cytosol)